Monoterpenoid biosynthesis in Gramella forsetii (strain KT0803)
Subsystem of Path2Models BMID000000140425, a genome-scale metabolic model of Gramella forsetii (strain KT0803). It holds 2 reactions.
The model assigns no subsystems; reactions are grouped by the KEGG pathway of their KEGG reaction, so a group may be only a fragment of its pathway. Arrows are two-way because the pipeline did not curate directions.

reaction | equation | compartment | EC | gene rule | PMID
MNXR57240_i: geranyl-diphosphate diphosphate-lyase [(3S)-linalool-forming] | Geranyl diphosphate + H2O ⇌ diphosphate(3-) + (S)-linalool | intracellular | 4.2.3.-, 4.2.3.25 | - | -
MNXR57241_i: geranyl-diphosphate diphosphate-lyase [(3R)-linalool-forming] | Geranyl diphosphate + H2O ⇌ diphosphate(3-) + (R)-linalool | intracellular | 4.2.3.26 | - | -